De Novo Triacylglycerol Biosynthesis TG(8:0/a-15:0/i-12:0) (SMP0102923, PW103963)

Organism: Mus musculus
Category: Metabolic
Propagated by homology from PW038321

Description
A triglyceride (TG, triacylglycerol, TAG, or triacylglyceride) is an ester derived from glycerol and three fatty acids. Triglycerides are the main constituents of body fat in humans and other animals, as well as vegetable fat. They are also present in the blood to enable the bidirectional transference of adipose fat and blood glucose from the liver, and are a major component of human skin oils (Wikipedia). De novo biosynthesis of triglycerides is also known as the phosphatidic acid pathway, and it is mainly associated with the liver and adipose tissue. All membrane-localized enzymes are coloured dark green in the image. First, dihydroxyacetone phosphate (or glycerone phosphate) from glycolysis is used by the cytosolic enzyme glycerol-3-phosphate dehydrogenase [NAD(+)] to synthesize sn-glycerol 3-phosphate. Second, the mitochondrial outer membrane enzyme glycerol-3-phosphate acyltransferase esterifies an acyl-group to the sn-1 position of sn-glycerol 3-phosphate to form 1-acyl-sn-glycerol 3-phosphate (lysophosphatidic acid or LPA). The next three steps are localized to the endoplasmic reticulum membrane. The enzyme 1-acyl-sn-glycerol-3-phosphate acyltransferase converts LPA into phosphatidic acid (1,2-diacyl-sn-glycerol 3-phosphate) by esterifying an acyl-group to the sn-2 position of the glycerol backbone. Next, magnesium-dependent phosphatidate phosphatase catalyzes the conversion of phosphatidic acid into diacylglycerol. Last, the enzyme diacylglycerol O-acyltransferase synthesizes triacylglycerol from diacylglycerol and a fatty acyl-CoA.

Reactions
1. NADH + Dihydroxyacetone phosphate + Hydrogen Ion => NAD + Glycerol 3-phosphate; catalyst: Glycerol-3-phosphate dehydrogenase [NAD(+)], cytoplasmic (Gpd1)
2. Octanoyl-CoA + Glycerol 3-phosphate => Coenzyme A + LPA(8:0/0:0); catalyst: Glycerol-3-phosphate acyltransferase 1, mitochondrial (Gpam)
3. Transport: LPA(8:0/0:0) [Mitochondrial Outer Membrane] => LPA(8:0/0:0) [Endoplasmic Reticulum Membrane]
4. LPA(8:0/0:0) + Anteisopentadecanoyl-CoA => Coenzyme A + PA(8:0/a-15:0); catalyst: 1-acyl-sn-glycerol-3-phosphate acyltransferase beta (Agpat2)
5. Water + PA(8:0/a-15:0) => DG(8:0/a-15:0/0:0) + Phosphate; catalyst: Phosphatidate phosphatase LPIN1 (Lpin1)
6. Isododecanoyl-CoA + DG(8:0/a-15:0/0:0) => Coenzyme A + TG(8:0/a-15:0/i-12:0); catalyst: Diacylglycerol O-acyltransferase 1 (Dgat1)

Linked pathways
Glycolysis via Dihydroxyacetone phosphate

Proteins
Diacylglycerol O-acyltransferase 1 (Dgat1, Q9Z2A7); Glycerol-3-phosphate acyltransferase 1, mitochondrial (Gpam, Q61586); Phosphatidate phosphatase LPIN1 (Lpin1, Q91ZP3); 1-acyl-sn-glycerol-3-phosphate acyltransferase beta (Agpat2, Q8K3K7); Glycerol-3-phosphate dehydrogenase [NAD(+)], cytoplasmic (Gpd1, P13707)

Metabolites
Anteisopentadecanoyl-CoA; Coenzyme A; DG(8:0/a-15:0/0:0); Dihydroxyacetone phosphate; Glycerol 3-phosphate; Hydrogen Ion; Isododecanoyl-CoA; LPA(8:0/0:0); NAD; NADH; Octanoyl-CoA; PA(8:0/a-15:0); Phosphate; TG(8:0/a-15:0/i-12:0); Water

References
PMID 8944226